pyridoxal 5'-phosphate salvage II (plants) in Roseicyclus elongatus
Subsystem of Roseibacterium-elongatum (paromita98/RECONSTRUCTION-OF-GENOME-SCALE-METABOLIC-MODEL), a genome-scale metabolic model of Roseicyclus elongatus. It holds 9 reactions and 2 genes.

reaction | equation | compartment | EC | gene rule | PMID
rxn01249_c0: Pyridoxine:NADP+ 4-oxidoreductase | NADP + Pyridoxol ⇌ H+ + NADPH + Pyridoxal | cytosol | 1.1.1.65 | - | -
rxn00124_c0: ATP:pyridoxal 5'-phosphotransferase | ATP + Pyridoxal → H+ + ADP + Pyridoxal phosphate | cytosol | 2.7.1.35 | - | -
rxn09071_c0: pyridoxine 5'-phosphate oxidase (anaerboic | NAD + Pyridoxine phosphate ⇌ H+ + NADH + Pyridoxal phosphate | cytosol | 1.4.3.5 | NZ_CP004372_1_2574690_2575307 | -
rxn01251_c0: Pyridoxamine:oxygen oxidoreductase (deaminating) | H2O + O2 + PM → H2O2 + NH3 + Pyridoxal | cytosol | 1.4.3.5 | NZ_CP004372_1_2574690_2575307 | -
rxn01252_c0: Pyridoxine:oxygen oxidoreductase (deaminating) | O2 + Pyridoxol → H2O2 + Pyridoxal | cytosol | 1.4.3.5 | NZ_CP004372_1_1425940_1427523 or NZ_CP004372_1_2574690_2575307 | -
rxn01396_c0: ATP:pyridoxine 5'-phosphotransferase | ATP + Pyridoxol → H+ + ADP + Pyridoxine phosphate | cytosol | 2.7.1.35 | - | -
rxn00209_c0: Pyridoxine 5-phosphate:oxygen oxidoreductase (deaminating) | O2 + Pyridoxine phosphate → H2O2 + Pyridoxal phosphate | cytosol | 1.4.3.5 | NZ_CP004372_1_2574690_2575307 | -
rxn01807_c0: ATP:pyridoxal 5'-phosphotransferase | ATP + PM → H+ + ADP + Pyridoxamine phosphate | cytosol | 2.7.1.35 | - | -
rxn00208_c0: Pyridoxamine-5'-phosphate:oxygen oxidoreductase (deaminating) | H2O + O2 + Pyridoxamine phosphate → H2O2 + NH3 + Pyridoxal phosphate | cytosol | 1.4.3.5 | NZ_CP004372_1_2574690_2575307 | -

Genes: NZ_CP004372_1_2574690_2575307, NZ_CP004372_1_1425940_1427523